One subsystem of Fluoroquinolone-degrading microbial community (Dengtongchu/Community_gsmm), a genome-scale metabolic model of an organism or community that the file does not name: 19 reactions and 22 genes.
The model file names no subsystems; reactions are grouped by the subsystem or pathway that their identifiers have in BiGG, VMH, KEGG or MetaCyc, so a group may be only a fragment of its pathway.

reaction | equation | compartment | EC | gene rule | PMID
3-oxoadipyl-CoA thiolase | CoA + 3-Oxoadipyl-CoA -> Acetyl-CoA + Succinyl-CoA | cytosol | 2.3.1.16, 2.3.1.174 | G_MEX5218363_1 [MEX5218363_1_Nitrospira_sp__isolate_NOB03] | -
4-hydroxy-2-oxopentanoate aldolase | 4-Hydroxy-2-oxopentanoate -> Acetaldehyde + Pyruvate | cytosol | 4.1.2.n4, 4.1.3.39 | - | -
Phenethylamine oxidase | H2O + O2 + Phenethylamine -> Hydrogen peroxide + Ammonium + Phenylacetaldehyde | cytosol | 1.4.3.21, 1.4.3.22, 1.4.3.4, 1.4.3.6 | G_MEX5220032_1 [MEX5220032_1_Nitrospira_sp__isolate_NOB03] | -
Aldehyde dehydrogenase (phenylacetaldehyde, NAD) | H2O + NAD+ + Phenylacetaldehyde <-> 2 H+ + NADH + Phenylacetic acid | cytosol | 1.2.1.39, 1.2.1.5 | G_MEX5217850_1 [MEX5217850_1_Nitrospira_sp__isolate_NOB03] | -
Phenylalanine transaminase | 2-Oxoglutarate + L-Phenylalanine <-> L-Glutamate + Phenylpyruvate | cytosol | 2.6.1.1, 2.6.1.5, 2.6.1.57, 2.6.1.9 | G_MEX5217901_1 [MEX5217901_1_Nitrospira_sp__isolate_NOB03] or G_MEX5218626_1 [MEX5218626_1_Nitrospira_sp__isolate_NOB03] or G_MEX5220087_1 [MEX5220087_1_Nitrospira_sp__isolate_NOB03] | -
Phenylpyruvate decarboxylase | H+ + Phenylpyruvate -> CO2 + Phenylacetaldehyde | cytosol | 4.1.1.-, 4.1.1.43 | G_MEX5216457_1 [MEX5216457_1_Nitrospira_sp__isolate_NOB03] | -
3-oxoadipyl-CoA thiolase | CoA + 3-Oxoadipyl-CoA -> Acetyl-CoA + Succinyl-CoA | cytosol | 2.3.1.16, 2.3.1.174 | - | -
4-hydroxy-2-oxopentanoate aldolase | 4-Hydroxy-2-oxopentanoate -> Acetaldehyde + Pyruvate | cytosol | 4.1.2.n4, 4.1.3.39 | - | -
Phenylalanine transaminase | 2-Oxoglutarate + L-Phenylalanine <-> L-Glutamate + Phenylpyruvate | cytosol | 2.6.1.1, 2.6.1.5, 2.6.1.57, 2.6.1.9 | G_MEX5212882_1 [MEX5212882_1_Nitrospiraceae_bacterium_isolate_NOB01] or G_MEX5213514_1 [MEX5213514_1_Nitrospiraceae_bacterium_isolate_NOB01] or G_MEX5213748_1 [MEX5213748_1_Nitrospiraceae_bacterium_isolate_NOB01] or G_MEX5213916_1 [MEX5213916_1_Nitrospiraceae_bacterium_isolate_NOB01] | -
L-Phenylalanine carboxy-lyase | H+ + L-Phenylalanine -> CO2 + Phenethylamine | cytosol | 4.1.1.28, 4.1.1.53 | - | -
Phenethylamine oxidase | H2O + O2 + Phenethylamine -> Hydrogen peroxide + Ammonium + Phenylacetaldehyde | cytosol | 1.4.3.21, 1.4.3.22, 1.4.3.4, 1.4.3.6 | G_MEX5215406_1 [MEX5215406_1_Nitrospiraceae_bacterium_isolate_NOB01] | -
Aldehyde dehydrogenase (phenylacetaldehyde, NAD) | H2O + NAD+ + Phenylacetaldehyde <-> 2 H+ + NADH + Phenylacetic acid | cytosol | 1.2.1.39, 1.2.1.5 | G_MEX5215978_1 [MEX5215978_1_Nitrospiraceae_bacterium_isolate_NOB01] | -
3-hydroxyadipyl-CoA dehydrogenase (NAD+) | (3S)-3-Hydroxyadipyl-CoA + NAD+ <-> H+ + NADH + 3-Oxoadipyl-CoA | cytosol | 1.1.1.157, 1.1.1.35 | - | -
3-oxoadipyl-CoA thiolase | CoA + 3-Oxoadipyl-CoA -> Acetyl-CoA + Succinyl-CoA | cytosol | 2.3.1.16, 2.3.1.174 | G_MEX5281388_1 [MEX5281388_1_Nitrospiraceae_bacterium_isolate_NOB02] or G_MEX5281398_1 [MEX5281398_1_Nitrospiraceae_bacterium_isolate_NOB02] | -
4-hydroxy-2-oxopentanoate aldolase | 4-Hydroxy-2-oxopentanoate -> Acetaldehyde + Pyruvate | cytosol | 4.1.2.n4, 4.1.3.39 | - | -
Phenethylamine oxidase | H2O + O2 + Phenethylamine -> Hydrogen peroxide + Ammonium + Phenylacetaldehyde | cytosol | 1.4.3.21, 1.4.3.22, 1.4.3.4, 1.4.3.6 | G_MEX5283701_1 [MEX5283701_1_Nitrospiraceae_bacterium_isolate_NOB02] | -
Aldehyde dehydrogenase (phenylacetaldehyde, NAD) | H2O + NAD+ + Phenylacetaldehyde <-> 2 H+ + NADH + Phenylacetic acid | cytosol | 1.2.1.39, 1.2.1.5 | G_MEX5283520_1 [MEX5283520_1_Nitrospiraceae_bacterium_isolate_NOB02] | -
Phenylalanine transaminase | 2-Oxoglutarate + L-Phenylalanine <-> L-Glutamate + Phenylpyruvate | cytosol | 2.6.1.1, 2.6.1.5, 2.6.1.57, 2.6.1.9 | G_MEX5280850_1 [MEX5280850_1_Nitrospiraceae_bacterium_isolate_NOB02] or G_MEX5281781_1 [MEX5281781_1_Nitrospiraceae_bacterium_isolate_NOB02] or G_MEX5281963_1 [MEX5281963_1_Nitrospiraceae_bacterium_isolate_NOB02] or G_MEX5282273_1 [MEX5282273_1_Nitrospiraceae_bacterium_isolate_NOB02] | -
Phenylpyruvate decarboxylase | H+ + Phenylpyruvate -> CO2 + Phenylacetaldehyde | cytosol | 4.1.1.-, 4.1.1.43 | G_MEX5282327_1 [MEX5282327_1_Nitrospiraceae_bacterium_isolate_NOB02] | -

Genes: G_MEX5218363_1, G_MEX5217850_1, G_MEX5220032_1, G_MEX5217901_1, G_MEX5218626_1, G_MEX5220087_1, G_MEX5216457_1, G_MEX5215978_1, G_MEX5215406_1, G_MEX5212882_1, G_MEX5213514_1, G_MEX5213748_1, G_MEX5213916_1, G_MEX5281388_1, G_MEX5281398_1, G_MEX5283520_1, G_MEX5283701_1, G_MEX5280850_1, G_MEX5281781_1, G_MEX5281963_1, G_MEX5282273_1, G_MEX5282327_1

Subsystem: Phenylalanine metabolism